Thiamine metabolism in an organism or community that the file does not name
Subsystem of Bacteroides_SEED_model (alejandrocs98/masters-thesis), a genome-scale metabolic model of an organism or community that the file does not name. It holds 7 reactions and 9 genes.
The model file names no subsystems; reactions are grouped by the subsystem or pathway that their identifiers have in BiGG, VMH, KEGG or MetaCyc, so a group may be only a fragment of its pathway.

reaction | equation | compartment | EC | gene rule | PMID
rxn00440_c0: ATP thiamine diphosphotransferase | ATP + Thiamin <-> AMP + TPP + H+ | cytosol_0 | 2.7.6.2 | BcWH2_02429 | -
rxn00438_c0: ATP:thiamin-phosphate phosphotransferase | ATP + H+ + Thiamine phosphate <-> ADP + TPP | cytosol_0 | 2.7.4.16 | BcWH2_05351 | -
rxn01537_c0: Thiamin hydrolase | H2O + Thiamin -> H+ + Toxopyrimidine + 4-Methyl-5--2-hydroxyethyl-thiazole | cytosol_0 | 3.5.99.2 | BcWH2_01333 or BcWH2_04068 or BcWH2_03633 or BcWH2_01967 | -
rxn02484_c0: ATP:4-amino-5-hydroxymethyl-2-methylpyrimidine 5-phosphotransferase | ATP + Toxopyrimidine <-> ADP + H+ + 4-Amino-5-phosphomethyl-2-methylpyrimidine | cytosol_0 | 2.7.1.49 | BcWH2_02839 | -
rxn03108_c0: ATP:4-amino-2-methyl-5-phosphomethylpyrimidine phosphotransferase | ATP + H+ + 4-Amino-5-phosphomethyl-2-methylpyrimidine <-> ADP + 4-Amino-2-methyl-5-diphosphomethylpyrimidine | cytosol_0 | 2.7.4.7 | BcWH2_02839 | -
rxn02305_c0: 2 methyl 4 amino 5 hydroxymethylpyrimidine diphosphate 4 methyl 5 2 phosphoethyl thiazole 2 methyl 4 aminopyridine 5 methenyltransferase | 4-Methyl-5--2-phosphoethyl-thiazole + 4-Amino-2-methyl-5-diphosphomethylpyrimidine <-> PPi + Thiamine phosphate | cytosol_0 | 2.5.1.3 | BcWH2_02858 | -
rxn03909_c0: 1-Deoxy-D-xylulose-5-phosphate pyruvate-lyase (carboxylating) | Pyruvate + H+ + Glyceraldehyde3-phosphate -> CO2 + 1-deoxy-D-xylulose5-phosphate | cytosol_0 | 2.2.1.7 | BcWH2_02013 | -

Genes: BcWH2_02858, BcWH2_02839, BcWH2_02429, BcWH2_01333, BcWH2_04068, BcWH2_03633, BcWH2_01967, BcWH2_02013, BcWH2_05351